AGORA2 Enterococcus faecium DO: Bile acid metabolism
Organism: Enterococcus faecium DO
4 reactions and 3 genes.

1. Glycochenodeoxycholate hydrolysis by bile salt hydrolase (EC 3.5.1.24)
   glycochenodeoxycholate + H2O → chenodeoxycholate + Glycine + H+  (extracellular space)
   Genes: 333849.8.1851_18.peg or 333849.8.744_18.peg or 333849.8.887_18.peg

2. Glycocholate hydrolysis by bile salt hydrolase (EC 3.5.1.24)
   glycocholate + H2O → Cholate + Glycine + H+  (extracellular space)
   Genes: 333849.8.1851_18.peg or 333849.8.744_18.peg or 333849.8.887_18.peg

3. Taurochenodeoxycholate hydrolysis by bile salt hydrolase (EC 3.5.1.24, EC 3.5.1.74)
   H2O + taurochenodeoxycholate → chenodeoxycholate + H+ + Taurine  (extracellular space)
   Genes: 333849.8.1851_18.peg or 333849.8.744_18.peg or 333849.8.887_18.peg

4. Taurocholate hydrolysis by bile salt hydrolase (EC 3.5.1.24)
   H2O + taurocholate → Cholate + H+ + Taurine  (extracellular space)
   Genes: 333849.8.1851_18.peg or 333849.8.744_18.peg or 333849.8.887_18.peg

Genes: 333849.8.1851_18.peg, 333849.8.744_18.peg, 333849.8.887_18.peg